Coxiella burnetii RSA 493 (ModelSEED/ProjectNotebooks): Pantothenate and CoA biosynthesis
Organism: Coxiella burnetii RSA 493
9 reactions and 6 genes.
The model file names no subsystems; reactions are grouped by the subsystem or pathway that their identifiers have in BiGG, VMH, KEGG or MetaCyc, so a group may be only a fragment of its pathway.

reaction | equation | compartment | EC | gene rule | PMID
rxn06023: CoA:apo-[acyl-carrier-protein] pantetheinephosphotransferase | apo-ACP + CoA <-> ACP + Adenosine 3-5-bisphosphate | cytosol | 2.7.8.-, 2.7.8.7 | GAP | -
rxn00912: 5,10-Methylenetetrahydrofolate:3-methyl-2-oxobutanoate | 3-Methyl-2-oxobutanoate + H2O + 5-10-Methylenetetrahydrofolate <-> 2-Dehydropantoate + Tetrahydrofolate | cytosol | 2.1.2.11 | peg_406 | -
rxn01790: (R)-Pantoate:NADP+ 2-oxidoreductase | NADP + Pantoate <-> H+ + NADPH + 2-Dehydropantoate | cytosol | 1.1.1.169 | GAP | -
rxn12510: ATP:pantothenate 4'-phosphotransferase | PAN + ATP <-> ADP + 4-phosphopantothenate | cytosol | 2.7.1.33 | peg_189 | -
rxn12512: (R)-4'-Phosphopantothenate:L-cysteine ligase | L-Cysteine + ATP + 4-phosphopantothenate -> (R)-4'-Phosphopantothenoyl-L-cysteine + AMP + PPi | cytosol | 6.3.2.5, 6.3.2.51 | peg_847 | -
rxn02341: N-[(R)-4'-Phosphopantothenoyl]-L-cysteine carboxy-lyase | H+ + (R)-4'-Phosphopantothenoyl-L-cysteine -> Phosphopantetheine + CO2 | cytosol | 4.1.1.36 | peg_847 | -
rxn02175: ATP:pantetheine-4'-phosphate adenylyltransferase | Phosphopantetheine + ATP <-> Dephospho-CoA + PPi | cytosol | 2.7.7.3 | peg_276 | -
rxn00100: ATP:dephospho-CoA 3'-phosphotransferase | Dephospho-CoA + ATP -> ADP + CoA | cytosol | 2.7.1.24 | peg_146 | -
rxn09177: phosphopantothenate-cysteine ligase | CTP + L-Cysteine + 4-phosphopantothenate -> CMP + (R)-4'-Phosphopantothenoyl-L-cysteine + PPi | cytosol | 6.3.2.5 | peg_847 | -